# Bacterial secretion system - Photorhabdus laumondii subsp. laumondii DSPV002N
KEGG pathway plum03070
Organism: Photorhabdus laumondii subsp. laumondii DSPV002N (Prokaryotes > Bacteria > Enterobacteria > Photorhabdus)
Derived from the reference map by orthology, which does not show that the pathway is active here.
Only part of this genome's gene assignments is listed here.
Class: Environmental Information Processing > Membrane transport

Gram-negative bacteria secrete a wide range of proteins whose functions include biogenesis of organelles, such as pilli and flagella, nutrient acquisition, virulence, and efflux of drugs and other toxins. Six distinct secretion systems have been shown to mediate protein export through the inner and outer membranes of Gram-negative bacteria. These pathways are highly conserved throughout the Gram-negative bacterial species. In Gram-positive bacteria, secreted proteins are commonly translocated across the single membrane by the Sec pathway or the two-arginine (Tat) pathway.

## Genes
* A4R40_05235: pilus assembly protein [K02454; EC 7.4.2.8]
* A4R40_05250: hypothetical protein [K02464; EC 3.4.23.43, 2.1.1.-]
* A4R40_05860: pilus assembly protein [K02464; EC 3.4.23.43, 2.1.1.-]
* A4R40_08745: prepilin [K02464; EC 3.4.23.43, 2.1.1.-]
* secA (A4R40_18100): preprotein translocase subunit SecA [K03070; EC 7.4.2.8]
* A4R40_24055: protein-export chaperone SecB [K03071]
* secD (A4R40_19400): preprotein translocase subunit SecD [K03072]
* secE (A4R40_02120): preprotein translocase subunit SecE [K03073]
* A4R40_22445: preprotein translocase subunit SecG [K03075]
* secY (A4R40_23375): preprotein translocase subunit SecY [K03076]
* A4R40_06225: signal recognition particle protein [K03106; EC 3.6.5.4]
* A4R40_20370: signal recognition particle-docking protein FtsY [K03110]
* yajC (A4R40_19405): preprotein translocase subunit YajC [K03210]
* A4R40_24375: membrane protein insertase YidC [K03217]
* fliI (A4R40_18745): EscN/YscN/HrcN family type III secretion system ATPase [K03224; EC 7.4.2.8]
* ssaR (A4R40_18765): type III secretion protein R [K03226]
* A4R40_03135: hemolysin secretion protein D [K11003]
* A4R40_03130: peptidase C39 [K11004]
* A4R40_13175: hypothetical protein [K12340]
* A4R40_19660: outer membrane channel protein TolC [K12340]
